Organism: Borreliella burgdorferi (strain ZS7)
Category: Metabolite Pathway / Metabolic
Propagated by homology from SMP0653513

## Summary
The metabolism of 1-Acyl-sn-glycero-3-phosphoethanolamine compounds represents a tightly coordinated sequence of biosynthetic and degradative processes that connect lipid metabolism with central carbon pathways such as glycolysis. The pathway typically begins with the formation of glycerol 3-phosphate, generated through the NADPH-dependent reduction of dihydroxyacetone phosphate (DHAP) by glycerol-3-phosphate dehydrogenase, linking the lipid pathway to glycolytic intermediates. This glycerol 3-phosphate then serves as a foundational scaffold for phospholipid biosynthesis. In the first acylation step, glycerol-3-phosphate acyltransferase transfers an acyl group from a corresponding acyl-CoA (such as lauroyl-, myristoyl-, or palmitoyl-CoA) to the sn-1 position, producing a lysophosphatidic acid (LysoPA) species. A second acyl chain, typically unsaturated, is added at the sn-2 position by 1-acylglycerol-3-phosphate O-acyltransferase, forming a fully acylated phosphatidic acid (PA). This PA is then activated by CDP-diglyceride synthetase using cytidine triphosphate (CTP) to yield CDP-diacylglycerol (CDP-DG), a key intermediate in the biosynthesis of phospholipids. Through the action of phosphatidylserine synthase, L-serine is incorporated to form phosphatidylserine (PS), which is subsequently decarboxylated by phosphatidylserine decarboxylase to produce phosphatidylethanolamine (PE). This PE can then undergo N-acylation of its ethanolamine headgroup, catalyzed by phospholipase A1, which transfers an additional acyl group (often saturated) from an acyl-CoA to form 1-Acyl-sn-glycero-3-phosphoethanolamine (N-acyl-PE). At this point, the N-acyl-PE molecule may function as a membrane-associated signaling or structural lipid. However, it can also be routed back into central metabolism. Glycerophosphoryl diester phosphodiesterase hydrolyzes the compound to yield 1-acyl-sn-glycerol 3-phosphate, ethanolamine, and a proton. The liberated ethanolamine is further catabolized by ethanolamine ammonia-lyase, which converts it into acetaldehyde and ammonia. Acetaldehyde is then oxidized by acetaldehyde dehydrogenase in the presence of NAD⁺ and Coenzyme A to form acetyl-CoA, a core metabolic intermediate that feeds directly into the TCA cycle or glycolysis via the acetyl-CoA.

Pathway: 2-Acyl-sn-glycero-3-phosphoethanolamine (N-C12:0) metabolism (SMP0701730)